Leptolyngbya_sp.O-77 (paromita98/RECONSTRUCTION-OF-GENOME-SCALE-METABOLIC-MODEL): nicotine degradation IV
Organism: an organism or community that the file does not name
3 reactions and 1 gene.

1. N,N-dimethylaniline,NADPH:oxygen oxidoreductase(N-oxide-forming) (rxn02398_c0), EC 1.14.13.8, 1.13.12.11
   H+ + O2 + NADPH + N,N-Dimethylaniline <-> H2O + NADP + N,N-Dimethylaniline N-oxide  (cytosol)
   Genes: NZ_AP017367_1_3408212_3409462

2. N,N,N-trimethylamine,NADPH:oxygen oxidoreductase (N-oxide-forming) (rxn03899_c0), EC 1.14.13.8, 1.13.12.11
   O2 + NADH + (CH3)3N -> H2O + NAD + (CH3)3NO  (cytosol)
   Genes: NZ_AP017367_1_3408212_3409462

3. tamoxifen,NADPH:oxygen oxidoreductase (N-oxide-forming) (rxn11794_c0), EC 1.14.13.8, 1.13.12.11
   O2 + NADPH + Tamoxifen <-> H2O + NADP + Tamoxifen N-oxide  (cytosol)
   Genes: NZ_AP017367_1_3408212_3409462